One subsystem of AGORA2 Helicobacter pylori Hp H 18, a genome-scale metabolic model of Helicobacter pylori Hp H 18, version 2.01: 16 reactions and 7 genes.
Reactions are grouped by the subsystem they have in other AGORA2 strains.

1. (R)-2,3-Dihydroxy-3-methylpentanoate:NADP+ oxidoreductase, EC 1.1.1.86
   (R)-2,3-Dihydroxy-3-methylpentanoate + NADP+ <=> (R)-3-Hydroxy-3-methyl-2-oxopentanoate + H+ + NADPH  (cytoplasm)
   Genes: AYS30_RS02180 or WP_001207800.1 or WP_001207800.1 or AYS30_RS02180

2. (S)-2-Aceto-2-hydroxybutanoate isomerase, EC 1.1.1.86, 5.4.99.3
   (S)-2-Aceto-2-hydroxybutanoate <=> (R)-3-Hydroxy-3-methyl-2-oxopentanoate  (cytoplasm)
   Genes: WP_001207800.1 or AYS30_RS02180 or WP_001207800.1 or AYS30_RS02180

3. Isoleucine Transaminase, EC 2.6.1.42
   2-Oxoglutarate + L-isoleucine <=> 3-methyl-2-oxopentanoate + L-glutamate  (cytoplasm)
   Genes: AYS30_RS07940

4. 2-oxoisovalerate dehydrogenase (acylating; 3-methyl-2-oxopentanoate), EC 1.2.1.25
   3-methyl-2-oxopentanoate + CoA + NAD+ => 2-methylbutanoyl-CoA(4-) + CO2 + NADH  (cytoplasm)

5. Leucine Transaminase, EC 2.6.1.42, 2.6.1.6, 2.6.1.67
   2-Oxoglutarate + L-leucine <=> 4-methyl-2-oxopentanoate + L-glutamate  (cytoplasm)
   Genes: AYS30_RS07940

6. 2-oxoisovalerate dehydrogenase (acylating; 4-methyl-2-oxopentaoate), EC 1.2.1.25
   4-methyl-2-oxopentanoate + CoA + NAD+ <=> CO2 + Isovaleryl-CoA + NADH  (cytoplasm)

7. Valine Transaminase, EC 2.6.1.42, 2.6.1.6
   2-Oxoglutarate + L-valine <=> 3-methyl-2-oxobutanoate + L-glutamate  (cytoplasm)
   Genes: AYS30_RS07940

8. ketol-acid reductoisomerase (2,3-dihydroxy-3-methylbutanoate), EC 1.1.1.86
   (R)-2,3-Dihydroxy-3-methylbutanoate + NADP+ <=> (S)-2-Acetolactate + H+ + NADPH  (cytoplasm)
   Genes: AYS30_RS02180 or WP_001207800.1 or WP_001207800.1 or AYS30_RS02180

9. 2-Acetolactate pyruvate-lyase (carboxylating), EC 2.2.1.6
   (S)-2-Acetolactate + Thiamine diphosphate <=> Hydroxy ethyl Thiamin diphosphate + Pyruvate  (cytoplasm)
   Genes: WP_001232608.1

10. (S)-2-Aceto-2-hydroxybutanoate pyruvate-lyase (carboxylating), EC 2.2.1.6
   2-Oxobutanoate + Hydroxy ethyl Thiamin diphosphate <=> (S)-2-Aceto-2-hydroxybutanoate + Thiamine diphosphate  (cytoplasm)
   Genes: WP_001232608.1

11. pyruvatethiamin diphosphate acetaldehydetransferase, EC 2.2.1.6
   H+ + Pyruvate + Thiamine diphosphate => CO2 + Hydroxy ethyl Thiamin diphosphate  (cytoplasm)
   Genes: WP_001232608.1

12. acetolactate synthase, EC 2.2.1.6
   H+ + 2 Pyruvate => (S)-2-Acetolactate + CO2  (cytoplasm)
   Genes: WP_001232608.1

13. (S)-2-Acetolactate isomerase, EC 5.4.99.3, 1.1.1.86
   (S)-2-Acetolactate <=> 2-Oxo-3-hydroxyisovalerate  (cytoplasm)
   Genes: AYS30_RS02180 or WP_001207800.1

14. ketol-acid reductoisomerase (2,3-dihydroxy-3-methylbutanoate), EC 1.1.1.86
   (R)-2,3-Dihydroxy-3-methylbutanoate + NADP+ <=> 2-Oxo-3-hydroxyisovalerate + H+ + NADPH  (cytoplasm)
   Genes: AYS30_RS02180 or WP_001207800.1 or WP_001207800.1 or AYS30_RS02180

15. 2-Methylacetyl-CoA thiolase, EC 2.3.1.16
   2-methylacetoacetyl-CoA(4-) + CoA => Acetyl-CoA + Propanoyl-CoA  (cytoplasm)
   Genes: AYS30_RS04355

16. 3-oxoacid CoA-transferase (Succinyl-CoA: acetoacetate), EC 2.8.3.5
   Acetoacetate + Succinyl-CoA <=> Acetoacetyl-CoA + Succinate  (cytoplasm)
   Genes: AYS30_RS04345 or AYS30_RS04350

Genes: AYS30_RS02180, WP_001207800.1, WP_001232608.1, AYS30_RS07940, AYS30_RS04355, AYS30_RS04345, AYS30_RS04350

Subsystem: Valine, leucine, and isoleucine metabolism